Transport in Lactiplantibacillus plantarum
Subsystem of Lactobacillus plantarum strain RI-086 (Tjmoutinho/Lactobacillus), a genome-scale metabolic model of Lactiplantibacillus plantarum. It holds 106 reactions and 109 genes.
The model file names no subsystems; reactions are grouped by the subsystem or pathway that their identifiers have in BiGG, VMH, KEGG or MetaCyc, so a group may be only a fragment of its pathway.

- 2 H+ [cytosol] + H2 [cytosol] + Ubiquinone-8 [cytosol] => 2 H+ [extracellular] + Ubiquinol-8 [cytosol]. hydrogenase (ubiquinone-8: 2 protons) (EC 1.18.99.1), encoded by 1590_._367_._peg_._1737.
- H2O [cytosol] + ATP [cytosol] + L-methionine R-oxide [extracellular] => ADP [cytosol] + Phosphate [cytosol] + H+ [cytosol] + L-methionine R-oxide [cytosol]. L-methionine R-oxide transport via ABC system, encoded by (1590_._367_._peg_._1343 or 1590_._367_._peg_._1531 or 1590_._367_._peg_._1623) and (1590_._367_._peg_._1345 or 1590_._367_._peg_._1532 or 1590_._367_._peg_._1622).
- H2O [cytosol] + ATP [cytosol] + Pb [cytosol] => ADP [cytosol] + Phosphate [cytosol] + H+ [cytosol] + Pb [extracellular]. Lead (Pb+2) ABC transporter, encoded by 1590_._367_._peg_._1687 or 1590_._367_._peg_._1716 or 1590_._367_._peg_._2913.
- Glycine [extracellular] + H+ [extracellular] <=> Glycine [cytosol] + H+ [cytosol]. glycine transport in/out via proton symport (EC 2.A.3.1.-), encoded by 1590_._367_._peg_._1695 or 1590_._367_._peg_._1971.
- H2O [cytosol] + ATP [cytosol] + L-alanylglycine [extracellular] => ADP [cytosol] + Phosphate [cytosol] + H+ [cytosol] + L-alanylglycine [cytosol]. oligopeptide-transporting ATPase (EC 3.6.3.23, 3.A.1.5.-), encoded by 1590_._367_._peg_._1364 or 1590_._367_._peg_._1366 or 1590_._367_._peg_._1365 or (1590_._367_._peg_._1043 or 1590_._367_._peg_._1044 or 1590_._367_._peg_._1136 or 1590_._367_._peg_._1368 or 1590_._367_._peg_._167 or 1590_._367_._peg_._2127).
- H2O [cytosol] + ATP [cytosol] + ala-L-Thr-L [extracellular] => ADP [cytosol] + Phosphate [cytosol] + H+ [cytosol] + ala-L-Thr-L [cytosol]. Dipeptide transport via ABC system (ala-thr) (EC 3.A.1.5.-), encoded by 1590_._367_._peg_._1364 or 1590_._367_._peg_._1366 or 1590_._367_._peg_._1365 or (1590_._367_._peg_._1043 or 1590_._367_._peg_._1044 or 1590_._367_._peg_._1136 or 1590_._367_._peg_._1368 or 1590_._367_._peg_._167 or 1590_._367_._peg_._2127).
- H2O [cytosol] + ATP [cytosol] + ala-L-glu-L [extracellular] => ADP [cytosol] + Phosphate [cytosol] + H+ [cytosol] + ala-L-glu-L [cytosol]. Dipeptide transport via ABC system (ala-glu) (EC 3.A.1.5.-), encoded by 1590_._367_._peg_._1364 or 1590_._367_._peg_._1366 or 1590_._367_._peg_._1365 or (1590_._367_._peg_._1043 or 1590_._367_._peg_._1044 or 1590_._367_._peg_._1136 or 1590_._367_._peg_._1368 or 1590_._367_._peg_._167 or 1590_._367_._peg_._2127).
- Phosphoenolpyruvate [cytosol] + Salicin [extracellular] <=> Pyruvate [cytosol] + Salicin-6P [cytosol]. salicin transport via PEP:Pyr PTS, encoded by (1590_._367_._peg_._2217 or 1590_._367_._peg_._2235 or 1590_._367_._peg_._2477) and (1590_._367_._peg_._2217 or 1590_._367_._peg_._2235 or 1590_._367_._peg_._2477) and (1590_._367_._peg_._2217 or 1590_._367_._peg_._2235 or 1590_._367_._peg_._2477) and 1590_._367_._peg_._3022.
- Phosphoenolpyruvate [cytosol] + GLUM [extracellular] <=> Pyruvate [cytosol] + D-Glucosamine phosphate [cytosol]. D-glucosamine transport via PEP:Pyr PTS, encoded by 1590_._367_._peg_._3022.
- Phosphoenolpyruvate [cytosol] + D-Fructose [extracellular] <=> Pyruvate [cytosol] + D-fructose-1-phosphate [cytosol]. D-fructose transport via PEP:Pyr PTS, encoded by (1590_._367_._peg_._2482 or 1590_._367_._peg_._2704) and (1590_._367_._peg_._2482 or 1590_._367_._peg_._2704) and 1590_._367_._peg_._2704 and 1590_._367_._peg_._3022.
- Phosphoenolpyruvate [cytosol] + D-Mannitol [extracellular] <=> Pyruvate [cytosol] + D-mannitol-1-phosphate [cytosol]. mannitol transport via PEP:Pyr PTS, encoded by 1590_._367_._peg_._1015 and 1590_._367_._peg_._1017 and 1590_._367_._peg_._1017 and 1590_._367_._peg_._3022.
- Phosphoenolpyruvate [cytosol] + Maltose [extracellular] <=> Pyruvate [cytosol] + maltose-6-phosphate [cytosol]. maltose transport via PEP:Pyr PTS, encoded by 1590_._367_._peg_._3022.
- Phosphoenolpyruvate [cytosol] + Sucrose [extracellular] <=> Pyruvate [cytosol] + 6-Phosphosucrose [cytosol]. sucrose transport via PEP:Pyr PTS, encoded by (1590_._367_._peg_._1056 or 1590_._367_._peg_._82) and (1590_._367_._peg_._1056 or 1590_._367_._peg_._82) and 1590_._367_._peg_._3022.
- Phosphoenolpyruvate [cytosol] + Dulcose [extracellular] <=> Pyruvate [cytosol] + Galactitol 1-phosphate [cytosol]. Galactitol transport via PEP:Pyr PTS, encoded by 1590_._367_._peg_._1799 and 1590_._367_._peg_._1800 and 1590_._367_._peg_._3022.
- Phosphoenolpyruvate [cytosol] + N-Acetyl-D-glucosamine [extracellular] <=> Pyruvate [cytosol] + N-Acetyl-D-glucosamine 6-phosphate [cytosol]. N-Acetyl-D-glucosamine transport via PEP:Pyr PTS, encoded by (1590_._367_._peg_._1247 or 1590_._367_._peg_._1873) and (1590_._367_._peg_._1247 or 1590_._367_._peg_._1873) and 1590_._367_._peg_._3022.
- Phosphoenolpyruvate [cytosol] + Ursin [extracellular] <=> Pyruvate [cytosol] + Arbutin-6P [cytosol]. arbutin transport via PEP:Pyr PTS, encoded by (1590_._367_._peg_._2217 or 1590_._367_._peg_._2235 or 1590_._367_._peg_._2477) and (1590_._367_._peg_._2217 or 1590_._367_._peg_._2235 or 1590_._367_._peg_._2477) and (1590_._367_._peg_._2217 or 1590_._367_._peg_._2235 or 1590_._367_._peg_._2477) and 1590_._367_._peg_._3022.
- Phosphoenolpyruvate [cytosol] + Sorbitol [extracellular] <=> Pyruvate [cytosol] + Sorbitol 6-phosphate [cytosol]. D-sorbitol transport via PEP:Pyr PTS, encoded by 1590_._367_._peg_._3022.
- Phosphoenolpyruvate [cytosol] + D-Mannose [extracellular] <=> Pyruvate [cytosol] + D-mannose-6-phosphate [cytosol]. D-mannose transport via PEP:Pyr PTS, encoded by 1590_._367_._peg_._676 or ((1590_._367_._peg_._674 or 1590_._367_._peg_._679 or 1590_._367_._peg_._680) and (1590_._367_._peg_._674 or 1590_._367_._peg_._679 or 1590_._367_._peg_._680) and 1590_._367_._peg_._3022 and 1590_._367_._peg_._675).
- D-Glucose [extracellular] + Phosphoenolpyruvate [cytosol] <=> Pyruvate [cytosol] + D-glucose-6-phosphate [cytosol]. D-glucose transport via PEP:Pyr PTS, encoded by 1590_._367_._peg_._3022.
- Phosphoenolpyruvate [cytosol] + TRHL [extracellular] <=> Pyruvate [cytosol] + Trehalose 6-phosphate [cytosol]. trehalose transport via PEP:Pyr PTS, encoded by (1590_._367_._peg_._70 or 1590_._367_._peg_._994 or 1590_._367_._peg_._995 or 1590_._367_._peg_._996) and (1590_._367_._peg_._70 or 1590_._367_._peg_._994 or 1590_._367_._peg_._995 or 1590_._367_._peg_._996) and 1590_._367_._peg_._3022.
- Phosphoenolpyruvate [cytosol] + CELB [extracellular] <=> Pyruvate [cytosol] + cellobiose 6-phoshate [cytosol]. cellobiose transport via PEP:Pyr PTS, encoded by ((1590_._367_._peg_._2334 or 1590_._367_._peg_._2358 or 1590_._367_._peg_._2472 or 1590_._367_._peg_._2942 or 1590_._367_._peg_._411 or 1590_._367_._peg_._414 or 1590_._367_._peg_._945) and 1590_._367_._peg_._380) or (1590_._367_._peg_._2943 or 1590_._367_._peg_._381).
- H2O [cytosol] + ATP [cytosol] + Cd2+ [cytosol] => ADP [cytosol] + Phosphate [cytosol] + H+ [cytosol] + Cd2+ [extracellular]. Cadmium-translocating P-type ATPase (EC 3.6.3.3, 3.6.3.46, 3.A.3.-.-), encoded by 1590_._367_._peg_._1687 or 1590_._367_._peg_._1716 or 1590_._367_._peg_._2913.
- H2O [cytosol] + ATP [cytosol] + Glycerol-3-phosphate [extracellular] => ADP [cytosol] + Phosphate [cytosol] + H+ [cytosol] + Glycerol-3-phosphate [cytosol]. ATP phosphohydrolase (glycerol-3-phosphate-importing) (EC 3.6.3.20, 7.6.2.j), encoded by 1590_._367_._peg_._2831 or 1590_._367_._peg_._2832.
- H2O [cytosol] => H2O [extracellular]. H2Ot5, no gene assigned.
- L-Glutamate [extracellular] + Na+ [extracellular] <=> L-Glutamate [cytosol] + Na+ [cytosol]. Na+/glutamate symport, encoded by 1590_._367_._peg_._261.
- H2O [cytosol] + ATP [cytosol] + Cys-Gly [extracellular] => ADP [cytosol] + Phosphate [cytosol] + H+ [cytosol] + Cys-Gly [cytosol]. oligopeptide-transporting ATPase (EC 3.6.3.23, 3.A.1.5.-), encoded by 1590_._367_._peg_._1364 or 1590_._367_._peg_._1366 or 1590_._367_._peg_._1365 or (1590_._367_._peg_._1043 or 1590_._367_._peg_._1044 or 1590_._367_._peg_._1136 or 1590_._367_._peg_._1368 or 1590_._367_._peg_._167 or 1590_._367_._peg_._2127).
- H+ [extracellular] + GLCN [extracellular] <=> H+ [cytosol] + GLCN [cytosol]. D-gluconate transport via proton symport, reversible, encoded by 1590_._367_._peg_._1378.
- NH3 [extracellular] <=> NH3 [cytosol]. Ammonia transport via diffusion, encoded by 1590_._367_._peg_._1334.
- H2O [cytosol] + ATP [cytosol] + Fe2+ [extracellular] => ADP [cytosol] + Phosphate [cytosol] + H+ [cytosol] + Fe2+ [cytosol]. iron (II) transport via ABC system, encoded by 1590_._367_._peg_._552.
- H2O [cytosol] + ATP [cytosol] + Gly-Met [extracellular] => ADP [cytosol] + Phosphate [cytosol] + H+ [cytosol] + Gly-Met [cytosol]. oligopeptide-transporting ATPase (EC 3.6.3.23, 3.A.1.5.-), encoded by 1590_._367_._peg_._1364 or 1590_._367_._peg_._1366 or 1590_._367_._peg_._1365 or (1590_._367_._peg_._1043 or 1590_._367_._peg_._1044 or 1590_._367_._peg_._1136 or 1590_._367_._peg_._1368 or 1590_._367_._peg_._167 or 1590_._367_._peg_._2127).
- H2O [cytosol] + ATP [cytosol] + Phosphate [extracellular] <=> ADP [cytosol] + 2 Phosphate [cytosol] + H+ [cytosol]. phosphate-transporting ATPase (EC 3.6.3.27, 3.A.1.7.-, 7.3.2.1), encoded by (1590_._367_._peg_._2084 or 1590_._367_._peg_._2094) and (1590_._367_._peg_._2097 or 1590_._367_._peg_._2098) and 1590_._367_._peg_._2095 and 1590_._367_._peg_._2096.
- H2O [cytosol] + ATP [cytosol] + L-Methionine [extracellular] => ADP [cytosol] + Phosphate [cytosol] + L-Methionine [cytosol] + H+ [cytosol]. nonpolar-amino-acid-transporting ATPase (EC 3.6.3.22), encoded by (1590_._367_._peg_._1343 or 1590_._367_._peg_._1531 or 1590_._367_._peg_._1623) and (1590_._367_._peg_._1345 or 1590_._367_._peg_._1532 or 1590_._367_._peg_._1622).
- 0.5 O2 [cytosol] + 2.5 H+ [cytosol] + Ubiquinol-8 [cytosol] => H2O [cytosol] + 2.5 H+ [extracellular] + Ubiquinone-8 [cytosol]. cytochrome oxidase bo3 (ubiquinol-8: 2.5 protons), encoded by 1590_._367_._peg_._1737 and 1590_._367_._peg_._1738.
- H2O [cytosol] + ATP [cytosol] + Choline sulfate [extracellular] => ADP [cytosol] + Phosphate [cytosol] + H+ [cytosol] + Choline sulfate [cytosol]. Choline ABC transport, encoded by 1590_._367_._peg_._1409.
- H2O [cytosol] + ATP [cytosol] + Zn2+ [extracellular] => ADP [cytosol] + Phosphate [cytosol] + Zn2+ [cytosol] + H+ [cytosol]. zinc transport via ABC system (EC 3.A.1.15.-, 7.2.2.s), encoded by 1590_._367_._peg_._435.
- H2O [cytosol] + ATP [cytosol] + Choline [extracellular] => ADP [cytosol] + Phosphate [cytosol] + H+ [cytosol] + Choline [cytosol]. choline transport via ABC system, encoded by 1590_._367_._peg_._1409.
- H2O [cytosol] + ATP [cytosol] + ala-L-asp-L [extracellular] => ADP [cytosol] + Phosphate [cytosol] + H+ [cytosol] + ala-L-asp-L [cytosol]. oligopeptide-transporting ATPase (EC 3.6.3.23, 3.A.1.5.-), encoded by 1590_._367_._peg_._1364 or 1590_._367_._peg_._1366 or 1590_._367_._peg_._1365 or (1590_._367_._peg_._1043 or 1590_._367_._peg_._1044 or 1590_._367_._peg_._1136 or 1590_._367_._peg_._1368 or 1590_._367_._peg_._167 or 1590_._367_._peg_._2127).
- H2O [cytosol] + ATP [cytosol] + Gly-Phe [extracellular] => ADP [cytosol] + Phosphate [cytosol] + H+ [cytosol] + Gly-Phe [cytosol]. Gly-Phe ABC transporters (EC 3.A.1.5.-), encoded by 1590_._367_._peg_._1364 or 1590_._367_._peg_._1366 or 1590_._367_._peg_._1365 or (1590_._367_._peg_._1043 or 1590_._367_._peg_._1044 or 1590_._367_._peg_._1136 or 1590_._367_._peg_._1368 or 1590_._367_._peg_._167 or 1590_._367_._peg_._2127).
- H+ [extracellular] + D-Serine [extracellular] <=> H+ [cytosol] + D-Serine [cytosol]. D-serine transport via proton symport (EC 2.A.3.1.-), encoded by 1590_._367_._peg_._1695 or 1590_._367_._peg_._1971.
- L-Serine [extracellular] + H+ [extracellular] <=> L-Serine [cytosol] + H+ [cytosol]. SERt2 (EC 2.A.42.-.-), encoded by (1590_._367_._peg_._1695 or 1590_._367_._peg_._1971) or 1590_._367_._peg_._450.
- H+ [extracellular] + Xylose [extracellular] <=> H+ [cytosol] + Xylose [cytosol]. D-xylose transport in via proton symport, encoded by 1590_._367_._peg_._1259 or 1590_._367_._peg_._1354.
- H2O [cytosol] + ATP [cytosol] + D-Methionine [extracellular] => ADP [cytosol] + Phosphate [cytosol] + H+ [cytosol] + D-Methionine [cytosol]. D-methionine transport via ABC system (EC 7.4.2.j), encoded by (1590_._367_._peg_._1343 or 1590_._367_._peg_._1531 or 1590_._367_._peg_._1623) and (1590_._367_._peg_._1345 or 1590_._367_._peg_._1532 or 1590_._367_._peg_._1622).
- H2O [cytosol] + ATP [cytosol] + Butyro-betaine [extracellular] => ADP [cytosol] + Phosphate [cytosol] + H+ [cytosol] + Butyro-betaine [cytosol]. Butyro-betaine ABC transport, encoded by (1590_._367_._peg_._1318 or 1590_._367_._peg_._3009) and (1590_._367_._peg_._1319 or 1590_._367_._peg_._3008) and 1590_._367_._peg_._1319.
- H2O [cytosol] + ATP [cytosol] + Gly-Cys [extracellular] => ADP [cytosol] + Phosphate [cytosol] + H+ [cytosol] + Gly-Cys [cytosol]. Gly-Cys ABC transporters (EC 3.A.1.5.-), encoded by 1590_._367_._peg_._1364 or 1590_._367_._peg_._1366 or 1590_._367_._peg_._1365 or (1590_._367_._peg_._1043 or 1590_._367_._peg_._1044 or 1590_._367_._peg_._1136 or 1590_._367_._peg_._1368 or 1590_._367_._peg_._167 or 1590_._367_._peg_._2127).
- H+ [extracellular] + XAN [extracellular] <=> H+ [cytosol] + XAN [cytosol]. Xanthine ion-coupled transport (EC 2.A.40.-.-), encoded by 1590_._367_._peg_._318.
- H2O [cytosol] + ATP [cytosol] + Gly-Gln [extracellular] => ADP [cytosol] + Phosphate [cytosol] + H+ [cytosol] + Gly-Gln [cytosol]. oligopeptide-transporting ATPase (EC 3.6.3.23, 3.A.1.5.-), encoded by 1590_._367_._peg_._1364 or 1590_._367_._peg_._1366 or 1590_._367_._peg_._1365 or (1590_._367_._peg_._1043 or 1590_._367_._peg_._1044 or 1590_._367_._peg_._1136 or 1590_._367_._peg_._1368 or 1590_._367_._peg_._167 or 1590_._367_._peg_._2127).
- H+ [extracellular] + Allantoin [extracellular] <=> H+ [cytosol] + Allantoin [cytosol]. allantoin transport in via proton symport, encoded by 1590_._367_._peg_._1724.
- H+ [extracellular] + Riboflavin [extracellular] <=> H+ [cytosol] + Riboflavin [cytosol]. riboflavin transport in via proton symport, encoded by 1590_._367_._peg_._2026.
- H+ [extracellular] + D-Alanine [extracellular] <=> H+ [cytosol] + D-Alanine [cytosol]. D-alanine transport via proton symport (EC 2.A.3.1.-), encoded by (1590_._367_._peg_._1695 or 1590_._367_._peg_._1971) or (1590_._367_._peg_._1695 or 1590_._367_._peg_._1971).
- H+ [extracellular] + Cytosine [extracellular] <=> H+ [cytosol] + Cytosine [cytosol]. cytosine transport in via proton symport, encoded by 1590_._367_._peg_._1724.
- L-Malate [extracellular] + Na+ [extracellular] <=> L-Malate [cytosol] + Na+ [cytosol]. Na+/malate symporter, encoded by 1590_._367_._peg_._199 or 1590_._367_._peg_._868.
- 2-Oxoglutarate [cytosol] + L-Malate [extracellular] <=> 2-Oxoglutarate [extracellular] + L-Malate [cytosol]. a-ketoglutarate/malate translocator, extracellular, encoded by 1590_._367_._peg_._856.
- 2-Oxoglutarate [extracellular] + H+ [extracellular] <=> 2-Oxoglutarate [cytosol] + H+ [cytosol]. Transport of a-ketoglutarate, extracellular (EC 2.A.1.6.-), encoded by 1590_._367_._peg_._199 or 1590_._367_._peg_._868.
- H+ [extracellular] + L-Malate [extracellular] <=> H+ [cytosol] + L-Malate [cytosol]. Maltose permease MAL31 (EC 2.A.56.-.-), encoded by 1590_._367_._peg_._199 or 1590_._367_._peg_._868.
- H+ [extracellular] + Thiamin [extracellular] <=> H+ [cytosol] + Thiamin [cytosol]. Thiamine transporter, encoded by 1590_._367_._peg_._1724.
- H+ [extracellular] + L-Lactate [extracellular] <=> H+ [cytosol] + L-Lactate [cytosol]. L-lactate reversible transport via proton symport, encoded by 1590_._367_._peg_._2817.
- L-Lysine [extracellular] + H+ [extracellular] <=> L-Lysine [cytosol] + H+ [cytosol]. L-lysine reversible transport via proton symport, encoded by 1590_._367_._peg_._794.
- H2O [cytosol] + ATP [cytosol] + BET [extracellular] => ADP [cytosol] + Phosphate [cytosol] + H+ [cytosol] + BET [cytosol]. Glycine betaine transport via ABC system (EC 3.A.1.12.-), encoded by ((1590_._367_._peg_._1318 or 1590_._367_._peg_._3009) and (1590_._367_._peg_._1319 or 1590_._367_._peg_._3008) and 1590_._367_._peg_._1319) or (1590_._367_._peg_._1318 or 1590_._367_._peg_._3009).
- H2O [cytosol] + ATP [cytosol] + Gly-Tyr [extracellular] => ADP [cytosol] + Phosphate [cytosol] + H+ [cytosol] + Gly-Tyr [cytosol]. Gly-Try ABC transporters (EC 3.A.1.5.-), encoded by 1590_._367_._peg_._1364 or 1590_._367_._peg_._1366 or 1590_._367_._peg_._1365 or (1590_._367_._peg_._1043 or 1590_._367_._peg_._1044 or 1590_._367_._peg_._1136 or 1590_._367_._peg_._1368 or 1590_._367_._peg_._167 or 1590_._367_._peg_._2127).
- H2O [cytosol] + ATP [cytosol] + fe3 [extracellular] => ADP [cytosol] + Phosphate [cytosol] + H+ [cytosol] + fe3 [cytosol]. ATP phosphohydrolase (ferric-ion-transporting) (EC 3.6.3.30, 7.2.2.e), no gene assigned.
- H+ [cytosol] + Na+ [extracellular] <=> H+ [extracellular] + Na+ [cytosol]. Proton sodium antiport, encoded by 1590_._367_._peg_._254 or (1590_._367_._peg_._2156 or 1590_._367_._peg_._2232 or 1590_._367_._peg_._2557 or 1590_._367_._peg_._292) or (1590_._367_._peg_._2156 or 1590_._367_._peg_._2232 or 1590_._367_._peg_._2557 or 1590_._367_._peg_._292).
- 2 H+ [cytosol] + Nitrate [cytosol] + Menaquinol 8 [cytosol] <=> H2O [cytosol] + 2 H+ [extracellular] + Nitrite [cytosol] + Menaquinone 8 [cytosol]. Nitrate reductase (Menaquinol-8), encoded by 1590_._367_._peg_._582 and 1590_._367_._peg_._583 and 1590_._367_._peg_._584 and 1590_._367_._peg_._585.
- Mn2+ [extracellular] + H+ [extracellular] => Mn2+ [cytosol] + H+ [cytosol]. manganese transport in via proton symport (EC 2.A.55.-.-), encoded by 1590_._367_._peg_._1893 or 1590_._367_._peg_._2252 or 1590_._367_._peg_._981.
- Co2+ [cytosol] <=> Co2+ [extracellular]. cobalt transport in/out via permease (no H+), encoded by 1590_._367_._peg_._2795.
- 2 H+ [cytosol] + Nitrate [cytosol] + Ubiquinol-8 [cytosol] => H2O [cytosol] + 2 H+ [extracellular] + Nitrite [cytosol] + Ubiquinone-8 [cytosol]. Nitrate reductase (Ubiquinol-8) (EC 1.7.99.4), encoded by 1590_._367_._peg_._582 and 1590_._367_._peg_._583 and 1590_._367_._peg_._584 and 1590_._367_._peg_._585.
- H2O [cytosol] + ATP [cytosol] + ARSENOBETAINE [extracellular] => ADP [cytosol] + Phosphate [cytosol] + H+ [cytosol] + ARSENOBETAINE [cytosol]. arsenobetaine transport in via ABC system, encoded by (1590_._367_._peg_._1318 or 1590_._367_._peg_._3009) and (1590_._367_._peg_._1319 or 1590_._367_._peg_._3008) and 1590_._367_._peg_._1319.
- H2O [cytosol] + ATP [cytosol] + L-Methionine S-oxide [extracellular] => ADP [cytosol] + Phosphate [cytosol] + H+ [cytosol] + L-Methionine S-oxide [cytosol]. L-methionine S-oxide transport via ABC system, encoded by (1590_._367_._peg_._1343 or 1590_._367_._peg_._1531 or 1590_._367_._peg_._1623) and (1590_._367_._peg_._1345 or 1590_._367_._peg_._1532 or 1590_._367_._peg_._1622).
- H2O [cytosol] + ATP [cytosol] + Hg2+ [cytosol] => ADP [cytosol] + Phosphate [cytosol] + H+ [cytosol] + Hg2+ [extracellular]. Mercury (Hg+2) ABC transporter, encoded by 1590_._367_._peg_._1687 or 1590_._367_._peg_._1716 or 1590_._367_._peg_._2913.
- H2O [cytosol] + ATP [cytosol] + Ala-Leu [extracellular] => ADP [cytosol] + Phosphate [cytosol] + H+ [cytosol] + Ala-Leu [cytosol]. oligopeptide-transporting ATPase (EC 3.6.3.23, 3.A.1.5.-), encoded by 1590_._367_._peg_._1364 or 1590_._367_._peg_._1366 or 1590_._367_._peg_._1365 or (1590_._367_._peg_._1043 or 1590_._367_._peg_._1044 or 1590_._367_._peg_._1136 or 1590_._367_._peg_._1368 or 1590_._367_._peg_._167 or 1590_._367_._peg_._2127).
- H2O [cytosol] + ATP [cytosol] + gly-asp-L [extracellular] => ADP [cytosol] + Phosphate [cytosol] + H+ [cytosol] + gly-asp-L [cytosol]. oligopeptide-transporting ATPase (EC 3.6.3.23), encoded by 1590_._367_._peg_._1364 or 1590_._367_._peg_._1366 or 1590_._367_._peg_._1365 or (1590_._367_._peg_._1043 or 1590_._367_._peg_._1044 or 1590_._367_._peg_._1136 or 1590_._367_._peg_._1368 or 1590_._367_._peg_._167 or 1590_._367_._peg_._2127).
- 0.5 O2 [cytosol] + 2 H+ [cytosol] + Menaquinol 8 [cytosol] => H2O [cytosol] + 2 H+ [extracellular] + Menaquinone 8 [cytosol]. cytochrome oxidase bd (menaquinol-8: 2 protons), encoded by 1590_._367_._peg_._1737 or 1590_._367_._peg_._1738.
- H2O [cytosol] + ATP [cytosol] + D-Ribose [extracellular] => ADP [cytosol] + Phosphate [cytosol] + H+ [cytosol] + D-Ribose [cytosol]. monosaccharide-transporting ATPase (EC 3.6.3.17), encoded by 1590_._367_._peg_._123.
- H+ [extracellular] + HYXN [extracellular] <=> H+ [cytosol] + HYXN [cytosol]. Hypoxanthine ion-coupled transport, encoded by 1590_._367_._peg_._2185 or 1590_._367_._peg_._320.
- H2O [cytosol] + ATP [cytosol] + crotonobetaine [extracellular] => ADP [cytosol] + Phosphate [cytosol] + H+ [cytosol] + crotonobetaine [cytosol]. Crotono-betaine ABC transport, encoded by (1590_._367_._peg_._1318 or 1590_._367_._peg_._3009) and (1590_._367_._peg_._1319 or 1590_._367_._peg_._3008) and 1590_._367_._peg_._1319.
- H2O [cytosol] + ATP [cytosol] + gly-pro-L [extracellular] => ADP [cytosol] + Phosphate [cytosol] + H+ [cytosol] + gly-pro-L [cytosol]. Dipeptide transport via ABC system (gly-pro-L) (EC 3.A.1.5.-), encoded by 1590_._367_._peg_._1364 or 1590_._367_._peg_._1366 or 1590_._367_._peg_._1365 or (1590_._367_._peg_._1043 or 1590_._367_._peg_._1044 or 1590_._367_._peg_._1136 or 1590_._367_._peg_._1368 or 1590_._367_._peg_._167 or 1590_._367_._peg_._2127).
- H2O [cytosol] + ATP [cytosol] + Gly-Leu [extracellular] => ADP [cytosol] + Phosphate [cytosol] + H+ [cytosol] + Gly-Leu [cytosol]. Gly-Leu ABC transporters (EC 3.A.1.5.-), encoded by 1590_._367_._peg_._1364 or 1590_._367_._peg_._1366 or 1590_._367_._peg_._1365 or (1590_._367_._peg_._1043 or 1590_._367_._peg_._1044 or 1590_._367_._peg_._1136 or 1590_._367_._peg_._1368 or 1590_._367_._peg_._167 or 1590_._367_._peg_._2127).
- H2O [cytosol] + ATP [cytosol] + BIOT [extracellular] => ADP [cytosol] + Phosphate [cytosol] + H+ [cytosol] + BIOT [cytosol]. Biotin ABC transporter, encoded by 1590_._367_._peg_._1349.
- H2O [cytosol] + ATP [cytosol] + Mn2+ [extracellular] => ADP [cytosol] + Phosphate [cytosol] + Mn2+ [cytosol] + H+ [cytosol]. ABC-type manganese permease complex (EC 3.6.3.35, 3.A.1.15.-, 7.2.2.c), encoded by 1590_._367_._peg_._863 and 1590_._367_._peg_._864 and 1590_._367_._peg_._865.
- O2 [extracellular] <=> O2 [cytosol]. O2 transport via diffusion, no gene assigned.
- H2O [cytosol] + ATP [cytosol] + gly-glu-L [extracellular] => ADP [cytosol] + Phosphate [cytosol] + H+ [cytosol] + gly-glu-L [cytosol]. Dipeptide transport via ABC system (gly-glu), encoded by 1590_._367_._peg_._1364 or 1590_._367_._peg_._1366 or 1590_._367_._peg_._1365 or (1590_._367_._peg_._1043 or 1590_._367_._peg_._1044 or 1590_._367_._peg_._1136 or 1590_._367_._peg_._1368 or 1590_._367_._peg_._167 or 1590_._367_._peg_._2127).
- H2O [cytosol] + ATP [cytosol] + Ala-Gln [extracellular] => ADP [cytosol] + Phosphate [cytosol] + H+ [cytosol] + Ala-Gln [cytosol]. oligopeptide-transporting ATPase (EC 3.6.3.23, 3.A.1.5.-), encoded by 1590_._367_._peg_._1364 or 1590_._367_._peg_._1366 or 1590_._367_._peg_._1365 or (1590_._367_._peg_._1043 or 1590_._367_._peg_._1044 or 1590_._367_._peg_._1136 or 1590_._367_._peg_._1368 or 1590_._367_._peg_._167 or 1590_._367_._peg_._2127).
- H+ [extracellular] + Uracil [extracellular] <=> H+ [cytosol] + Uracil [cytosol]. Uracil permease (EC 2.A.40.-.-), encoded by 1590_._367_._peg_._1724 or 1590_._367_._peg_._1640.
- H2O [cytosol] + ATP [cytosol] + L-Glutamine [extracellular] => ADP [cytosol] + Phosphate [cytosol] + L-Glutamine [cytosol] + H+ [cytosol]. ATP phosphohydrolase (polar-amino-acid-importing) (EC 3.6.3.21, 7.4.2.1), encoded by 1590_._367_._peg_._2211.
- H2O [cytosol] + ATP [cytosol] + met-L-ala-L [extracellular] => ADP [cytosol] + Phosphate [cytosol] + H+ [cytosol] + met-L-ala-L [cytosol]. Dipeptide transport via ABC system (met-ala) (EC 3.A.1.5.-), encoded by 1590_._367_._peg_._1364 or 1590_._367_._peg_._1366 or 1590_._367_._peg_._1365 or (1590_._367_._peg_._1043 or 1590_._367_._peg_._1044 or 1590_._367_._peg_._1136 or 1590_._367_._peg_._1368 or 1590_._367_._peg_._167 or 1590_._367_._peg_._2127).
- H2O [cytosol] + ATP [cytosol] + gly-asn-L [extracellular] => ADP [cytosol] + Phosphate [cytosol] + H+ [cytosol] + gly-asn-L [cytosol]. Dipeptide transport via ABC system (gly-asn) (EC 3.A.1.5.-), encoded by 1590_._367_._peg_._1364 or 1590_._367_._peg_._1366 or 1590_._367_._peg_._1365 or (1590_._367_._peg_._1043 or 1590_._367_._peg_._1044 or 1590_._367_._peg_._1136 or 1590_._367_._peg_._1368 or 1590_._367_._peg_._167 or 1590_._367_._peg_._2127).
- K+ [extracellular] <=> K+ [cytosol]. Potassium uptake (EC 1.A.1.-.-), encoded by 1590_._367_._peg_._1990.
- H2O [cytosol] + ATP [cytosol] + Ala-His [extracellular] => ADP [cytosol] + Phosphate [cytosol] + H+ [cytosol] + Ala-His [cytosol]. oligopeptide-transporting ATPase (EC 3.6.3.23, 3.A.1.5.-), encoded by 1590_._367_._peg_._1364 or 1590_._367_._peg_._1366 or 1590_._367_._peg_._1365 or (1590_._367_._peg_._1043 or 1590_._367_._peg_._1044 or 1590_._367_._peg_._1136 or 1590_._367_._peg_._1368 or 1590_._367_._peg_._167 or 1590_._367_._peg_._2127).
- H2O [cytosol] + ATP [cytosol] + Thiamin [extracellular] => ADP [cytosol] + Phosphate [cytosol] + H+ [cytosol] + Thiamin [cytosol]. thiamine transport via ABC system (EC 7.6.2.p), encoded by 1590_._367_._peg_._1027 and 1590_._367_._peg_._1028.
- CO2 [extracellular] <=> CO2 [cytosol]. CO2 transporter via diffusion, no gene assigned.
- Cl- [extracellular] => Cl- [cytosol]. chlorideion transport out via diffusion, no gene assigned.
- H+ [extracellular] + L-Valine [extracellular] => H+ [cytosol] + L-Valine [cytosol]. L-valine transport in via proton symport, no gene assigned.
- PAN [extracellular] + Na+ [extracellular] => PAN [cytosol] + Na+ [cytosol]. Pantothenate sodium symporter, no gene assigned.
- H+ [extracellular] + Folate [extracellular] => H+ [cytosol] + Folate [cytosol]. folate transport via proton simport, no gene assigned.
- H2O [cytosol] + ATP [cytosol] + Heme [extracellular] => ADP [cytosol] + Phosphate [cytosol] + Heme [cytosol] + H+ [cytosol]. Heme transport via ABC system, no gene assigned.
- Sulfate [extracellular] + H+ [extracellular] => Sulfate [cytosol] + H+ [cytosol]. sulfate transport in via proton symport (EC 2.A.53.-.-), no gene assigned.
- Lanosterol [extracellular] => Lanosterol [cytosol]. ATP-dependent permease AUS1, no gene assigned.
- H+ [extracellular] + ocdca [extracellular] => H+ [cytosol] + ocdca [cytosol]. Octadecanoate transport via proton symport, no gene assigned.
- NAD [cytosol] + 2.8 H+ [extracellular] + 2-Demethylmenaquinol 8 [cytosol] => NADH [cytosol] + 3.8 H+ [cytosol] + 2-Demethylmenaquinone 8 [cytosol]. NADH dehydrogenase (demethylmenaquinone-8 & 2.8 protons) (EC 1.6.5.3), no gene assigned.
- Ca2+ [extracellular] + H+ [cytosol] => Ca2+ [cytosol] + H+ [extracellular]. calcium transport in/out via proton antiporter (EC 2.A.19.-.-), no gene assigned.
- H2O [cytosol] + ATP [cytosol] + Spermidine [extracellular] => ADP [cytosol] + Phosphate [cytosol] + H+ [cytosol] + Spermidine [cytosol]. spermidine transport via ABC system (EC 3.6.3.31), no gene assigned.
- H+ [extracellular] + L-Isoleucine [extracellular] => H+ [cytosol] + L-Isoleucine [cytosol]. Branched chain amino acid:H+ symporter (Isoleucine), no gene assigned.
- Menaquinone 7 [extracellular] => Menaquinone 7 [cytosol]. Menaquinone transport, no gene assigned.
- H2O [cytosol] + ATP [cytosol] + Cu2+ [extracellular] => ADP [cytosol] + Phosphate [cytosol] + Cu2+ [cytosol] + H+ [cytosol]. Copper transport via ABC system, encoded by 1590_._367_._peg_._1687 or 1590_._367_._peg_._1716 or 1590_._367_._peg_._2913.
- H2O [cytosol] + ATP [cytosol] + Cu2+ [cytosol] => ADP [cytosol] + Phosphate [cytosol] + Cu2+ [extracellular] + H+ [cytosol]. Copper-transporting ATPase (EC 3.6.3.-, 3.6.3.4, 3.A.3.-.-), encoded by 1590_._367_._peg_._1687 or 1590_._367_._peg_._1716 or 1590_._367_._peg_._2913.
- H2O [cytosol] + ATP [cytosol] + Mg [extracellular] => ADP [cytosol] + Phosphate [cytosol] + H+ [cytosol] + Mg [cytosol]. Mg2+-importing ATPase (EC 3.6.3.2, 7.2.2.m), no gene assigned.
- Mg [cytosol] <=> Mg [extracellular]. magnesium transport in/out via permease (no H+) (EC 1.A.35.-.-), encoded by 1590_._367_._peg_._2795.

Genes: 1590_._367_._peg_._1737, 1590_._367_._peg_._1343, 1590_._367_._peg_._1531, 1590_._367_._peg_._1623, 1590_._367_._peg_._1345, 1590_._367_._peg_._1532, 1590_._367_._peg_._1622, 1590_._367_._peg_._1687, 1590_._367_._peg_._1716, 1590_._367_._peg_._2913, 1590_._367_._peg_._1695, 1590_._367_._peg_._1971, 1590_._367_._peg_._1364, 1590_._367_._peg_._1366, 1590_._367_._peg_._1365, 1590_._367_._peg_._1043, 1590_._367_._peg_._1044, 1590_._367_._peg_._1136, 1590_._367_._peg_._1368, 1590_._367_._peg_._167, 1590_._367_._peg_._2127, 1590_._367_._peg_._2217, 1590_._367_._peg_._2235, 1590_._367_._peg_._2477, 1590_._367_._peg_._3022, 1590_._367_._peg_._2482, 1590_._367_._peg_._2704, 1590_._367_._peg_._2831, 1590_._367_._peg_._2832, 1590_._367_._peg_._261, 1590_._367_._peg_._1015, 1590_._367_._peg_._1017, 1590_._367_._peg_._1378, 1590_._367_._peg_._1334, 1590_._367_._peg_._552, 1590_._367_._peg_._2084, 1590_._367_._peg_._2094, 1590_._367_._peg_._2097, 1590_._367_._peg_._2098, 1590_._367_._peg_._2095, 1590_._367_._peg_._2096, 1590_._367_._peg_._1738, 1590_._367_._peg_._1409, 1590_._367_._peg_._435, 1590_._367_._peg_._1056, 1590_._367_._peg_._82, 1590_._367_._peg_._1799, 1590_._367_._peg_._1800, 1590_._367_._peg_._450, 1590_._367_._peg_._1259, 1590_._367_._peg_._1354, 1590_._367_._peg_._1247, 1590_._367_._peg_._1873, 1590_._367_._peg_._1318, 1590_._367_._peg_._3009, 1590_._367_._peg_._1319, 1590_._367_._peg_._3008, 1590_._367_._peg_._318, 1590_._367_._peg_._1724, 1590_._367_._peg_._2026, 1590_._367_._peg_._856, 1590_._367_._peg_._199, 1590_._367_._peg_._868, 1590_._367_._peg_._676, 1590_._367_._peg_._674, 1590_._367_._peg_._679, 1590_._367_._peg_._680, 1590_._367_._peg_._675, 1590_._367_._peg_._2817, 1590_._367_._peg_._794, 1590_._367_._peg_._254, 1590_._367_._peg_._2156, 1590_._367_._peg_._2232, 1590_._367_._peg_._2557, 1590_._367_._peg_._292, 1590_._367_._peg_._582, 1590_._367_._peg_._583, 1590_._367_._peg_._584, 1590_._367_._peg_._585, 1590_._367_._peg_._1893, 1590_._367_._peg_._2252, 1590_._367_._peg_._981, 1590_._367_._peg_._2795, 1590_._367_._peg_._70, 1590_._367_._peg_._994, 1590_._367_._peg_._995, 1590_._367_._peg_._996, 1590_._367_._peg_._123, 1590_._367_._peg_._2185, 1590_._367_._peg_._320, 1590_._367_._peg_._1349, 1590_._367_._peg_._863, 1590_._367_._peg_._864, 1590_._367_._peg_._865, 1590_._367_._peg_._1640, 1590_._367_._peg_._2211, 1590_._367_._peg_._1990, 1590_._367_._peg_._1027, 1590_._367_._peg_._1028, 1590_._367_._peg_._2334, 1590_._367_._peg_._2358, 1590_._367_._peg_._2472, 1590_._367_._peg_._2942, 1590_._367_._peg_._411, 1590_._367_._peg_._414, 1590_._367_._peg_._945, 1590_._367_._peg_._380, 1590_._367_._peg_._2943, 1590_._367_._peg_._381